One subsystem of 2014_09_17_model (marichards/methanococcus), a genome-scale metabolic model of an organism or community that the file does not name: 3 reactions and 8 genes.
The model file names no subsystems; reactions are grouped by the subsystem or pathway that their identifiers have in BiGG, VMH, KEGG or MetaCyc, so a group may be only a fragment of its pathway.

1. reduced ferredoxin:dinitrogen oxidoreductase (ATP-hydrolysing), EC 1.18.6.1
   16 H2O + 16 ATP + 4 Reducedferredoxin + N2 <=> 6 H + 16 Phosphate + 16 ADP + 2 NH3 + 4 Oxidizedferredoxin + H2  (cytosol)
   Genes: mmp0853 and mmp0856 and mmp0857 and mmp0858 and mmp0859 and mmp0860

2. carbamate hydro-lyase, EC 3.5.1.110, 4.2.1.104
   2 H + Carbamate <=> CO2 + NH3  (cytosol)
   Genes: unknown gene

3. Carbonic acid hydro-lyase, EC 4.2.1.1
   CO2 + H2O => H + H2CO3  (cytosol)
   Genes: mmp1299 or mmp0049

Subsystem: Nitrogen metabolism